AGORA2 Escherichia coli P0304777 15: CoA synthesis
Organism: Escherichia coli P0304777 15
12 reactions and 10 genes.

- 3-methyl-2-oxobutanoate + H2O + 5,10-Methylenetetrahydrofolate → 2-Dehydropantoate + 5,6,7,8-Tetrahydrofolate in the cytosol. 3-methyl-2-oxobutanoate hydroxymethyltransferase (EC 2.1.2.11), encoded by 1116176.3.469.peg.
- 2-Dehydropantoate + H+ + NADPH → NADP+ + (R)-Pantoate in the cytosol. 2-dehydropantoate 2-reductase (EC 1.1.1.169), encoded by 1116176.3.758.peg.
- beta-alanine + ATP + (R)-Pantoate → AMP + H+ + (R)-Pantothenate + Diphosphate in the cytosol. pantothenate synthase (EC 6.3.2.1), encoded by 1116176.3.468.peg.
- ATP + (R)-Pantothenate → D-4-Phosphopantothenate + ADP + H+ in the cytosol. Pantothenate Kinase (EC 2.7.1.33), encoded by 1116176.3.4599_7.peg.
- D-4-Phosphopantothenate + ATP + L-cysteine → N-((R)-4-Phosphopantothenoyl)-L-cysteine + AMP + H+ + Diphosphate in the cytosol. Phosphopantothenate-Cysteine Ligase (EC 6.3.2.-, 6.3.2.5), encoded by ECP030477715_RS21400.
- N-((R)-4-Phosphopantothenoyl)-L-cysteine + H+ → CO2 + Pantetheine 4-phosphate in the cytosol. Phosphopantothenoylcysteine Decarboxylase (EC 4.1.1.36), encoded by 1116176.3.4203.peg.
- ATP + H+ + Pantetheine 4-phosphate → Dephospho-CoA + Diphosphate in the cytosol. Phosphopantetheine Adenylyltransferase (Ec 2.7.7.3), encoded by 1116176.3.4198_15.peg.
- ATP + Dephospho-CoA → ADP + CoA + H+ in the cytosol. Dephospho Coenzyme A Kinase (EC 2.7.1.24), encoded by 1116176.3.429_12.peg.
- ATP + pantetheine ⇌ ADP + H+ + Pantetheine 4-phosphate in the cytosol. ATP:Pantothenate 4-Phosphotransferase (EC 2.7.1.33), encoded by 1116176.3.4599_7.peg.
- D-4-Phosphopantothenate + CTP + L-cysteine → N-((R)-4-Phosphopantothenoyl)-L-cysteine + CMP + H+ + Diphosphate in the cytosol. (R)-4-Phosphopantothenate:L-Cysteine Ligase Ec:6.3.2.5, encoded by 1116176.3.4203.peg.
- apoprotein + CoA → acyl carrier protein + H+ + adenosine 3,5-bismonophosphate(4-) in the cytosol. acyl-carrier protein synthase (EC 2.7.8.7), encoded by ECP030477715_RS15535.
- acyl carrier protein + H2O → apoprotein + H+ + Pantetheine 4-phosphate in the cytosol. [acyl-carrier-protein] phosphodiesterase (EC 3.1.4.14), encoded by ECP030477715_RS03765.